Cardiolipin Biosynthesis CL(8:0/12:0/20:0/a-25:0) (SMP0668193)

Organism: Rattus norvegicus
Category: Metabolite Pathway / Metabolic
Propagated by homology from SMP0227195

Summary
Cardiolipin (CL) is an important component of the inner mitochondrial membrane where it constitutes about 20% of the total lipid composition. It is essential for the optimal function of numerous enzymes that are involved in mitochondrial energy metabolism (Wikipedia). Cardiolipin biosynthesis occurs mainly in the mitochondria, but there also exists an alternative synthesis route for CDP-diacylglycerol that takes place in the endoplasmic reticulum. This second route may supplement this pathway. All membrane-localized enzymes are coloured dark green in the image. First, dihydroxyacetone phosphate (or glycerone phosphate) from glycolysis is used by the cytosolic enzyme glycerol-3-phosphate dehydrogenase [NAD(+)] to synthesize sn-glycerol 3-phosphate. Second, the mitochondrial outer membrane enzyme glycerol-3-phosphate acyltransferase esterifies an acyl-group to the sn-1 position of sn-glycerol 3-phosphate to form 1-acyl-sn-glycerol 3-phosphate (lysophosphatidic acid or LPA). Third, the enzyme 1-acyl-sn-glycerol-3-phosphate acyltransferase converts LPA into phosphatidic acid (PA or 1,2-diacyl-sn-glycerol 3-phosphate) by esterifying an acyl-group to the sn-2 position of the glycerol backbone. PA is then transferred to the inner mitochondrial membrane to continue cardiolipin synthesis. Fourth, magnesium-dependent phosphatidate cytidylyltransferase catalyzes the conversion of PA into CDP-diacylglycerol. Fifth, CDP-diacylglycerol--glycerol-3-phosphate 3-phosphatidyltransferase synthesizes phosphatidylglycerophosphate (PGP). Sixth, phosphatidylglycerophosphatase and protein-tyrosine phosphatase dephosphorylates PGP to form phosphatidylglycerol (PG). Last, cardiolipin synthase catalyzes the synthesis of cardiolipin by transferring a phosphatidyl group from a second CDP-diacylglycerol to PG. It requires a divalent metal cation cofactor.

References
PMID 15057822, PMID 22673903, PMID 15489334, PMID 15632090